One subsystem of AGORA 1.03 Eubacterium hallii DSM 3353, a genome-scale metabolic model of Eubacterium hallii DSM 3353: 5 reactions and 7 genes.

- 2-Demethylmenaquinol 8 + Phosphoadenosine phosphosulfate -> 2-Demethylmenaquinone 8 + 2 H+ + adenosine 3,5-bismonophosphate(4-) + Sulfite in the cytosol. Adenosine phosphosulfate reductase (2-demethylmenaquinone), encoded by 411469.3.peg.2812 and 411469.3.peg.2813.
- AMP + FAD + 2 H+ + Sulfite <-> 5-adenylyl sulfate(2-) + FADH2 in the cytosol. AMP,sulfite:(FAD) oxidoreductase, encoded by 411469.3.peg.2812 and 411469.3.peg.2813.
- Menaquinol 8 + Phosphoadenosine phosphosulfate -> 2 H+ + Menaquinone 8 + adenosine 3,5-bismonophosphate(4-) + Sulfite in the cytosol. Adenosine phosphosulfate reductase (Menaquinol), encoded by 411469.3.peg.2812 and 411469.3.peg.2813.
- ATP + GTP + H2O + sulfate -> 5-adenylyl sulfate(2-) + GDP + phosphate + Diphosphate in the cytosol. Sulfate adenyltransferase (EC 2.7.7.4), encoded by 411469.3.peg.2810 or 411469.3.peg.2811 or 411469.3.peg.723 or 411469.3.peg.724.
- H+ + NADPH + Oxidized thioredoxin <-> NADP+ + Reduced thioredoxin in the cytosol. Thioredoxin reductase (EC 1.8.1.9), encoded by 411469.3.peg.579.

Subsystem: Sulfur metabolism